# RNA polymerase - Bacillus cereus B4264
KEGG pathway bcb03020
Organism: Bacillus cereus B4264 (Prokaryotes > Bacteria > Bacilli > Bacillus)
Genes are placed on KEGG's reference pathway by orthology. The organism may not use every step.
Class: Genetic Information Processing > Transcription

## Genes
rpoB (BCB4264_A0123): DNA-directed RNA polymerase, beta subunit [K03043; EC 2.7.7.6]
rpoC (BCB4264_A0124): DNA-directed RNA polymerase, beta' subunit [K03046; EC 2.7.7.6]
rpoA (BCB4264_A0158): DNA-directed RNA polymerase, alpha subunit [K03040; EC 2.7.7.6]
rpoZ (BCB4264_A3969): DNA-directed RNA polymerase, omega subunit [K03060; EC 2.7.7.6]
rpoE (BCB4264_A5462): DNA-directed RNA polymerase, delta subunit [K03048]
